SRR9220080.asm1 (Gibbons-Lab/2021_microbiome_course_data): Threonine and Lysine Metabolism
Organism: an organism or community that the file does not name
16 reactions and 20 genes.
The model file names no subsystems; reactions are grouped by the subsystem or pathway that their identifiers have in BiGG, VMH, KEGG or MetaCyc, so a group may be only a fragment of its pathway.

1. Aspartate kinase, EC 2.7.2.4
   L-Aspartate + ATP <=> 4-Phospho-L-aspartate + ADP  (cytosol)
   Genes: k141_52_59 or k141_80_315

2. Aspartate-semialdehyde dehydrogenase, EC 1.2.1.11
   L-Aspartate 4-semialdehyde + NADP+ + Phosphate <=> 4-Phospho-L-aspartate + H+ + NADPH  (cytosol)
   Genes: k141_80_313

3. L-allo-threonine dehydrogenase, EC 1.1.1.381
   L-Allo-threonine + NADP+ <=> L-2-Amino-3-oxobutanoate + H+ + NADPH  (cytosol)

4. Homoserine dehydrogenase (NADPH), EC 1.1.1.3
   L-Homoserine + NADP+ <=> L-Aspartate 4-semialdehyde + H+ + NADPH  (cytosol)
   Genes: k141_76_92 or k141_80_315

5. Dihydrodipicolinate synthase
   L-Aspartate 4-semialdehyde + Pyruvate => 2,3-Dihydrodipicolinate + 2 H2O + H+  (cytosol)
   Genes: k141_52_80

6. Dihydrodipicolinate reductase (NADPH), EC 1.3.1.26
   2,3-Dihydrodipicolinate + H+ + NADPH => NADP+ + 2,3,4,5-Tetrahydrodipicolinate  (cytosol)
   Genes: k141_52_77

7. Tetrahydrodipicolinate succinylase, EC 2.3.1.117
   H2O + Succinyl-CoA + 2,3,4,5-Tetrahydrodipicolinate => CoA + N-Succinyl-2-L-amino-6-oxoheptanedioate  (cytosol)
   Genes: k141_78_33

8. Succinyldiaminopimelate transaminase, EC 2.6.1.17
   2-Oxoglutarate + N-Succinyl-LL-2,6-diaminoheptanedioate <=> L-Glutamate + N-Succinyl-2-L-amino-6-oxoheptanedioate  (cytosol)
   Genes: k141_16_39 or k141_16_515 or k141_55_13 or k141_73_159 or k141_80_252

9. Homoserine kinase, EC 2.7.1.39
   ATP + L-Homoserine => ADP + H+ + O-Phospho-L-homoserine  (cytosol)
   Genes: k141_76_93

10. Threonine synthase, EC 4.2.3.1
   H2O + O-Phospho-L-homoserine => Phosphate + L-Threonine  (cytosol)
   Genes: k141_16_480

11. Threonine aldolase, EC 4.1.2.48, 4.1.2.5
   L-Threonine => Acetaldehyde + Glycine  (cytosol)
   Genes: k141_16_479 or k141_16_70

12. Phospho-L-threonine phosphatase (periplasmic), EC 3.1.3
   H2O + L-Threonine O-3-phosphate => Phosphate + L-Threonine  (periplasm)
   Genes: k141_60_17

13. Succinyl-diaminopimelate desuccinylase, EC 3.5.1.18
   H2O + N-Succinyl-LL-2,6-diaminoheptanedioate => LL-2,6-Diaminoheptanedioate + Succinate  (cytosol)
   Genes: k141_80_208

14. Diaminopimelate epimerase, EC 5.1.1.7
   LL-2,6-Diaminoheptanedioate <=> Meso-2,6-Diaminoheptanedioate  (cytosol)
   Genes: k141_73_206

15. Diaminopimelate decarboxylase, EC 4.1.1.20
   Meso-2,6-Diaminoheptanedioate + H+ => CO2 + L-Lysine  (cytosol)
   Genes: k141_76_91

16. L-allo-Threonine Aldolase
   L-Allo-threonine => Acetaldehyde + Glycine  (cytosol)
   Genes: k141_16_479